One subsystem of Mada85 (Talon-Jost/SynCom), a genome-scale metabolic model of an organism or community that the file does not name: 9 reactions and 2 genes.

1. thymidine:phosphate deoxy-alpha-D-ribosyltransferase, EC 2.4.2.2, 2.4.2.4
   Phosphate + Thymidine <-> Thymine + deoxyribose-1-phosphate  (cytosol)
   Genes: gnl_DSMZ_unitig_0_quiver_consensus_2413443_2412280

2. Deoxyguanosine:orthophosphate ribosyltransferase, EC 2.4.2.2, 2.4.2.4
   Phosphate + Deoxyguanosine <-> Guanine + deoxyribose-1-phosphate  (cytosol)
   Genes: gnl_DSMZ_unitig_0_quiver_consensus_2405958_2406749 or gnl_DSMZ_unitig_0_quiver_consensus_2413443_2412280

3. deoxyuridine:orthophosphate 2-deoxy-D-ribosyltransferase, EC 2.4.2.2, 2.4.2.4
   Phosphate + Deoxyuridine <-> Uracil + deoxyribose-1-phosphate  (cytosol)
   Genes: gnl_DSMZ_unitig_0_quiver_consensus_2405958_2406749 or gnl_DSMZ_unitig_0_quiver_consensus_2413443_2412280

4. Uridine:phosphate alpha-D-ribosyltransferase, EC 2.4.2.2, 2.4.2.3
   Phosphate + Uridine <-> Uracil + Ribose 1-phosphate  (cytosol)
   Genes: gnl_DSMZ_unitig_0_quiver_consensus_2413443_2412280

5. Cytidine:orthophosphate alpha-D-ribosyltransferase, EC 2.4.2.3, 2.4.2.2
   Phosphate + Cytidine <-> Ribose 1-phosphate + Cytosine  (cytosol)
   Genes: gnl_DSMZ_unitig_0_quiver_consensus_2413443_2412280

6. Deoxyinosine:orthophosphate ribosyltransferase, EC 2.4.2.2, 2.4.2.4
   Phosphate + Deoxyinosine <-> HYXN + deoxyribose-1-phosphate  (cytosol)
   Genes: gnl_DSMZ_unitig_0_quiver_consensus_2405958_2406749 or gnl_DSMZ_unitig_0_quiver_consensus_2413443_2412280

7. 5-fluorodeoxyuridine:phosphate deoxy-alpha-D-ribosyltransferase, EC 2.4.2.2, 2.4.2.4
   deoxyribose-1-phosphate + 5-FU <-> Phosphate + Floxuridine  (cytosol)
   Genes: gnl_DSMZ_unitig_0_quiver_consensus_2413443_2412280

8. Pyrimidine-nucleoside:orthophosphate alpha-D-ribosyltransferase, EC 2.4.2.3, 2.4.2.2
   Phosphate + N-D-Ribosylpyrimidine -> H+ + Ribose 1-phosphate + Pyrimidine  (cytosol)
   Genes: gnl_DSMZ_unitig_0_quiver_consensus_2413443_2412280

9. 5'-deoxy-5-fluorouridine:phosphate deoxy-alpha-D-ribosyltransferase, EC 2.4.2.2, 2.4.2.4
   Phosphate + Doxifluridine <-> 5-FU + 5-Deoxyribose-1-phosphate  (cytosol)
   Genes: gnl_DSMZ_unitig_0_quiver_consensus_2413443_2412280

Subsystem: pyrimidine deoxyribonucleosides degradation